# Cardiolipin Biosynthesis CL(14:0/14:0/18:1(9Z)/20:4(5Z,8Z,11Z,14Z)) (SMP0198939)

Organism: Homo sapiens
Category: Metabolic

## Summary
Cardiolipin (CL) is an important component of the inner mitochondrial membrane where it constitutes about 20% of the total lipid composition. It is essential for the optimal function of numerous enzymes that are involved in mitochondrial energy metabolism (Wikipedia). Cardiolipin biosynthesis occurs mainly in the mitochondria, but there also exists an alternative synthesis route for CDP-diacylglycerol that takes place in the endoplasmic reticulum. This second route may supplement this pathway. All membrane-localized enzymes are coloured dark green in the image. First, dihydroxyacetone phosphate (or glycerone phosphate) from glycolysis is used by the cytosolic enzyme glycerol-3-phosphate dehydrogenase [NAD(+)] to synthesize sn-glycerol 3-phosphate. Second, the mitochondrial outer membrane enzyme glycerol-3-phosphate acyltransferase esterifies an acyl-group to the sn-1 position of sn-glycerol 3-phosphate to form 1-acyl-sn-glycerol 3-phosphate (lysophosphatidic acid or LPA). Third, the enzyme 1-acyl-sn-glycerol-3-phosphate acyltransferase converts LPA into phosphatidic acid (PA or 1,2-diacyl-sn-glycerol 3-phosphate) by esterifying an acyl-group to the sn-2 position of the glycerol backbone. PA is then transferred to the inner mitochondrial membrane to continue cardiolipin synthesis. Fourth, magnesium-dependent phosphatidate cytidylyltransferase catalyzes the conversion of PA into CDP-diacylglycerol. Fifth, CDP-diacylglycerol--glycerol-3-phosphate 3-phosphatidyltransferase synthesizes phosphatidylglycerophosphate (PGP). Sixth, phosphatidylglycerophosphatase and protein-tyrosine phosphatase dephosphorylates PGP to form phosphatidylglycerol (PG). Last, cardiolipin synthase catalyzes the synthesis of cardiolipin by transferring a phosphatidyl group from a second CDP-diacylglycerol to PG. It requires a divalent metal cation cofactor.

## Reactions among these elements
1. Dihydroxyacetone phosphate + NADH => Glycerol 3-phosphate + NAD; enzyme: Glycerol-3-phosphate dehydrogenase [NAD(+)], cytoplasmic (GPD1)
2. CDP-DG(14:0/14:0) + Glycerol 3-phosphate => PGP(14:0/14:0) + Cytidine monophosphate; enzyme: CDP-diacylglycerol--glycerol-3-phosphate 3-phosphatidyltransferase, mitochondrial
3. Tetradecanoyl-CoA  + Glycerol 3-phosphate => Coenzyme A + LysoPA(14:0/0:0); enzyme: Glycerol-3-phosphate acyltransferase (GPAM), glycerol-3-phosphate acyltransferase
4. LysoPA(14:0/0:0) + Tetradecanoyl-CoA  => Coenzyme A + PA(14:0/14:0); enzyme: 1-Acyl-sn-glycerol-3-phosphate acyltransferase epsilon

## Proteins
Glycerol-3-phosphate dehydrogenase [NAD(+)], cytoplasmic (GPD1, P21695); 1-Acyl-sn-glycerol-3-phosphate acyltransferase epsilon (AGPAT5, Q9NUQ2); Phosphatidate cytidylyltransferase 2 (CDS2, O95674); CDP-diacylglycerol--glycerol-3-phosphate 3-phosphatidyltransferase, mitochondrial (PGS1, Q32NB8); Phosphatidylglycerophosphatase and protein-tyrosine phosphatase 1 (PTPMT1, Q8WUK0); Cardiolipin synthase (CRLS1, Q9UJA2); Glycerol-3-phosphate acyltransferase

## Genes in the diagram
GPAM

## Metabolites
CDP-DG(14:0/14:0); CDP-DG(18:1(9Z)/20:4(5Z,8Z,11Z,14Z)); CL(14:0/14:0/18:1(9Z)/20:4(5Z,8Z,11Z,14Z)); Coenzyme A; Cytidine monophosphate; Cytidine triphosphate; Dihydroxyacetone phosphate; Glycerol 3-phosphate; Hydrogen Ion; LysoPA(14:0/0:0); NAD; NADH; PA(14:0/14:0); PG(16:0/16:0); PGP(14:0/14:0); Phosphate; Pyrophosphate; Tetradecanoyl-CoA ; Water

## References
PMID 16678169, PMID 21173190, PMID 22409430, PMID 16460752, PMID 24549054, PMID 7772607, PMID 14702039, PMID 17974005